JX_bin_15_pep (JianfengLiu1/Biohydrogen_GEMs_iMeta): Methionine Metabolism
Organism: an organism or community that the file does not name
14 reactions and 8 genes.
The model file names no subsystems; reactions are grouped by the subsystem or pathway that their identifiers have in BiGG, VMH, KEGG or MetaCyc, so a group may be only a fragment of its pathway.

reaction | equation | compartment | EC | gene rule | PMID
HSERTA: Homoserine O trans acetylase | Acetyl-CoA + L-Homoserine => O Acetyl L homoserine + CoA | cytosol | 2.3.1.31 | JX_bin_15_GM001202 | -
AHSERL2: O acetylhomoserine  thiol  lyase | O Acetyl L homoserine + Hydrogen sulfide => Acetate + H+ + L-Homocysteine | cytosol | 2.5.1.49 | JX_bin_15_GM001203 | -
AHCi: Adenosylhomocysteinase | S-Adenosyl-L-homocysteine + H2O <=> Adenosine + L-Homocysteine | cytosol | 3.3.1.1 | JX_bin_15_GM001190 | -
HCYSMT: Homocysteine S-methyltransferase | S-Adenosyl-L-methionine + L-Homocysteine => S-Adenosyl-L-homocysteine + H+ + L-Methionine | cytosol | 2.1.1.10 | JX_bin_15_GM000649 | -
METAT: Methionine adenosyltransferase | ATP + H2O + L-Methionine => S-Adenosyl-L-methionine + Phosphate + Diphosphate | cytosol | 2.5.1.6 | JX_bin_15_GM000623 | -
METOX1s: Methionine oxidation (spontaneous) | Hydrogen peroxide + L-Methionine => H2O + L-Methionine Sulfoxide | cytosol | - | none (spontaneous) | -
METSOXR1: L-methionine-S-oxide reductase | L-Methionine Sulfoxide + Reduced thioredoxin => H2O + L-Methionine + Oxidized thioredoxin | cytosol | 1.8.4.13, 1.8.4.14 | JX_bin_15_GM000568 | -
METOX2s: Methionine oxidation 2 (spontaneous) | Hydrogen peroxide + L-Methionine => H2O + L-methionine-R-sulfoxide | cytosol | - | none (spontaneous) | -
METSOXR2: L-methionine-R-sulfoxide reductase | L-methionine-R-sulfoxide + Reduced thioredoxin => H2O + L-Methionine + Oxidized thioredoxin | cytosol | 1.8.4.14 | JX_bin_15_GM000568 | -
MS_1 | L-Homocysteine + 5 Methyltetrahydropteroyltri L glutamate C25H36N8O12 <=> Tetrahydropteroyltri L glutamate C24H34N8O12 + L-Methionine | cytosol | - | JX_bin_15_GM000178 | -
METS: Methionine synthase | 5-Methyltetrahydrofolate + L-Homocysteine => H+ + L-Methionine + 5,6,7,8-Tetrahydrofolate | cytosol | 2.1.1.13 | - | -
HSST: Homoserine O-succinyltransferase | L-Homoserine + Succinyl-CoA => CoA + O-Succinyl-L-homoserine | cytosol | 2.3.1.46 | JX_bin_15_GM001202 | -
SHSL1: O-succinylhomoserine lyase (L-cysteine) | L-Cysteine + O-Succinyl-L-homoserine => L-Cystathionine + H+ + Succinate | cytosol | 2.5.1.48 | JX_bin_15_GM001203 | -
CYSTL: Cystathionine b-lyase | L-Cystathionine + H2O => L-Homocysteine + Ammonium + Pyruvate | cytosol | 4.4.1.8 | JX_bin_15_GM000921 | -

Genes: JX_bin_15_GM001190, JX_bin_15_GM001203, JX_bin_15_GM000921, JX_bin_15_GM000649, JX_bin_15_GM001202, JX_bin_15_GM000623, JX_bin_15_GM000568, JX_bin_15_GM000178